NAD metabolism in Bacteroides fragilis YCH46
Subsystem of AGORA 1.03 Bacteroides fragilis YCH46, a genome-scale metabolic model of Bacteroides fragilis YCH46. It holds 16 reactions and 15 genes.

reaction | equation | compartment | EC | gene rule | PMID
L-aspartate oxidase | L-aspartate(1-) + H2O + O2 -> Hydrogen peroxide + Ammonium + Oxaloacetate | cytosol | 1.4.3.16, 1.4.3.2 | 6666666.58861.peg.70 | -
L-aspartate oxidase | L-aspartate(1-) + Fumarate -> H+ + Iminoaspartate + Succinate | cytosol | 1.5.99 | - | -
quinolinate synthase | Dihydroxyacetone phosphate + Iminoaspartate -> 2 H2O + phosphate + quinolinate(2-) | cytosol | 2.5.1.72 | 6666666.58861.peg.4727 | -
Nicotinate-Nucleotide Diphosphorylase (Carboxylating) | 2 H+ + 5-Phospho-alpha-D-ribose 1-diphosphate + quinolinate(2-) -> CO2 + Nicotinate D-ribonucleotide + Diphosphate | cytosol | 2.4.2.19 | 6666666.58861.peg.1529 | -
Nicotinate-Nucleotide Adenylyltransferase | ATP + H+ + Nicotinate D-ribonucleotide -> Deamino-NAD+ + Diphosphate | cytosol | 2.7.7.1, 2.7.7.18 | 6666666.58861.peg.3831 | -
NAD synthase (nh3) | ATP + Deamino-NAD+ + Ammonium -> AMP + H+ + NAD+ + Diphosphate | cytosol | 6.3.1.5, 6.3.5.1 | 6666666.58861.peg.3275 | -
NAD Synthase (Glutamine-Hydrolysing) | ATP + Deamino-NAD+ + L-glutamine + H2O -> AMP + L-glutamate(1-) + H+ + NAD+ + Diphosphate | cytosol | 6.3.5.1 | 6666666.58861.peg.3275 | -
Nicotinate-nucleotide dimethylbenzimidazole phosphoribosyltransferase | 5,6-Dimethylbenzimidazole + Nicotinate D-ribonucleotide -> N1-(5-Phospho-alpha-D-ribosyl)-5,6-dimethylbenzimidazole + H+ + Nicotinate | cytosol | 2.4.2.21 | 6666666.58861.peg.2563 | -
NAPRTase | H+ + Nicotinate + 5-Phospho-alpha-D-ribose 1-diphosphate -> Nicotinate D-ribonucleotide + Diphosphate | cytosol | 2.4.2.11 | 6666666.58861.peg.3642 | -
Nicotinate D-Ribonucleotide Phosphohydrolase | H2O + Nicotinate D-ribonucleotide -> Nicotinate D-ribonucleoside + phosphate | cytosol | 3.1.3.-, 3.1.3.5 | 6666666.58861.peg.621 or 6666666.58861.peg.620 or 6666666.58861.peg.3025 or 6666666.58861.peg.1871 | -
nucleotide phosphatase | H+ + Nicotinate + alpha-D-Ribose 1-phosphate <-> Nicotinate D-ribonucleoside + phosphate | cytosol | 2.4.2.1 | 6666666.58861.peg.1228 or 6666666.58861.peg.3567 | -
L-aspartate oxidase | L-aspartate(1-) + O2 -> Hydrogen peroxide + H+ + Iminoaspartate | cytosol | 1.4.3.16 | 6666666.58861.peg.70 | -
L-aspartate oxidase | L-aspartate(1-) + FMN -> Reduced FMN + H+ + Iminoaspartate | cytosol | - | 6666666.58861.peg.950 | -
NAD Kinase | ATP + NAD+ -> ADP + H+ + NADP+ | cytosol | 2.7.1.23 | 6666666.58861.peg.4102 | -
NAD kinase (dTTP) | dTTP + NAD+ -> dTDP + H+ + NADP+ | cytosol | 2.7.1.23 | 6666666.58861.peg.4102 | -
Purine-Nucleoside Phosphorylase | phosphate + N-Ribosylnicotinamide <-> H+ + Nicotinamide + alpha-D-Ribose 1-phosphate | cytosol | 2.4.2, 2.4.2.1 | 6666666.58861.peg.1228 or 6666666.58861.peg.3567 | -

Genes: 6666666.58861.peg.70, 6666666.58861.peg.950, 6666666.58861.peg.4102, 6666666.58861.peg.3275, 6666666.58861.peg.3642, 6666666.58861.peg.3831, 6666666.58861.peg.2563, 6666666.58861.peg.1529, 6666666.58861.peg.1228, 6666666.58861.peg.3567, 6666666.58861.peg.621, 6666666.58861.peg.620, 6666666.58861.peg.3025, 6666666.58861.peg.1871, 6666666.58861.peg.4727